Citrate cycle (TCA cycle) in Ruminococcus sp. UBA1828 (metagenomic species pangenome msp_0921)
Subsystem of Gut microbiome atlas model msp_0921, a genome-scale metabolic model of Ruminococcus sp. UBA1828 (metagenomic species pangenome msp_0921). It holds 9 reactions.
The model file names no subsystems; reactions are grouped by the subsystem or pathway that their identifiers have in BiGG, VMH, KEGG or MetaCyc, so a group may be only a fragment of its pathway.

1. Oxalosuccinate:NADP+ oxidoreductase (decarboxylating) (rxn00199), EC 1.1.1.42
   H+ + Oxalosuccinate => CO2 + 2-Oxoglutarate  (cytosol)

2. 2-oxoglutarate:ferredoxin oxidoreductase (decarboxylating) (rxn14048), EC 1.2.7.3
   CoA + 2-Oxoglutarate + 2 Oxidizedferredoxin => CO2 + 2 H+ + Succinyl-CoA + 2 Reducedferredoxin  (cytosol)

3. Pyruvate:carbon-dioxide ligase (ADP-forming) (rxn00250), EC 6.4.1.1
   ATP + Pyruvate + H2CO3 <=> ADP + Phosphate + Oxaloacetate + H+  (cytosol)

4. Citrate oxaloacetate-lyase ((pro-3S)-CH2COO- -> acetyl-CoA) (rxn00256), EC 2.3.3.1, 2.3.3.3, 4.1.3.7
   H2O + Acetyl-CoA + Oxaloacetate => CoA + H+ + Citrate  (cytosol)

5. citrate hydro-lyase (rxn00974), EC 4.2.1.3, 4.2.1.4
   Citrate <=> H2O + cis-Aconitate  (cytosol)

6. isocitrate hydro-lyase (rxn01388), EC 4.2.1.3
   Isocitrate <=> H2O + cis-Aconitate  (cytosol)

7. (S)-Malate hydro-lyase (rxn00799), EC 4.2.1.2
   L-Malate <=> H2O + Fumarate  (cytosol)

8. Succinate:ubiquinone oxidoreductase (rxn06109), EC 1.3.5.1
   Succinate + Q <=> Fumarate + QH2  (cytosol)

9. Isocitrate:NADP+ oxidoreductase (decarboxylating) (rxn01387), EC 1.1.1.42
   NADPH + H+ + Oxalosuccinate => NADP + Isocitrate  (cytosol)